Lactobacillus acidophilus CIRM-BIA 445 (Tjmoutinho/Lactobacillus): genome-scale metabolic model of Lactobacillus acidophilus
File 1226678.3.xml in the GitHub repository Tjmoutinho/Lactobacillus.

The model has 907 reactions, 971 metabolites and 447 genes. Metabolites by compartment: cytosol 880, extracellular 91.
The model file names no subsystems; reactions are grouped by the subsystem or pathway that their identifiers have in BiGG, VMH, KEGG or MetaCyc, so a group may be only a fragment of its pathway.

Subsystems (reactions, genes):
- Reactions with no subsystem: 254, 186
- Transport: 95, 71
- Exchange and demand reactions: 92, 0
- Purine metabolism: 45, 36
- Pyrimidine metabolism: 36, 36
- Glycolysis / Gluconeogenesis: 17, 23
- Glycine, serine and threonine metabolism: 16, 18
- Pentose phosphate pathway: 16, 17
- Porphyrin and chlorophyll metabolism: 15, 1
- Galactose metabolism: 13, 12
- Starch and sucrose metabolism: 12, 13
- Amino sugar and nucleotide sugar metabolism: 12, 12
- Pantothenate and CoA biosynthesis: 10, 5
- One carbon pool by folate: 10, 7
- Glycerophospholipid metabolism: 9, 9
- Terpenoid backbone biosynthesis: 9, 8
- Alanine, aspartate and glutamate metabolism: 8, 8
- Cysteine and methionine metabolism: 8, 10
- Pyruvate metabolism: 8, 9
- Nicotinate and nicotinamide metabolism: 8, 7
- Peptidoglycan biosynthesis: 7, 4
- Lysine biosynthesis: 7, 4
- Pentose and glucuronate interconversions: 7, 8
- Histidine metabolism: 7, 8
- Naphthalene degradation: 7, 3
- Ubiquinone and other terpenoid-quinone biosynthesis: 7, 2
- Propanoate metabolism: 6, 11
- Vitamin B6 metabolism: 6, 4
- Arginine and proline metabolism: 6, 5
- Fatty acid elongation: 6, 1
- Fructose and mannose metabolism: 6, 6
- Anthocyanin biosynthesis: 6, 1
- Thiamine metabolism: 6, 5
- Tryptophan metabolism: 5, 2
- Sphingolipid metabolism: 4, 4
- Primary bile acid biosynthesis: 4, 1
- Atrazine degradation: 4, 2
- Retinol metabolism: 4, 3
- Glyoxylate and dicarboxylate metabolism: 4, 4
- Valine, leucine and isoleucine degradation: 4, 2
- Tyrosine metabolism: 4, 4
- Geraniol degradation: 3, 1
- Carbon fixation in photosynthetic organisms: 3, 4
- Chloroalkane and chloroalkene degradation: 3, 3
- Drug metabolism - cytochrome P450: 3, 2
- Glutathione metabolism: 3, 3
- D-Glutamine and D-glutamate metabolism: 3, 3
- Limonene and pinene degradation: 2, 1
- Methane metabolism: 2, 4
- Taurine and hypotaurine metabolism: 2, 6
- Phenylalanine metabolism: 2, 2
- Fatty Acid Degradation: 2, 3
- Steroid biosynthesis: 2, 1
- Riboflavin metabolism: 2, 1
- Ether lipid metabolism: 2, 1
- Polycyclic aromatic hydrocarbon degradation: 2, 1
- D-Alanine metabolism: 2, 3
- Carotenoid biosynthesis: 2, 2
- Glycerolipid metabolism: 2, 3
- Glycosphingolipid biosynthesis - ganglio series: 2, 3
- Benzoate degradation: 2, 2
- Drug metabolism - other enzymes: 2, 2
- Folate biosynthesis: 2, 1
- Fatty acid biosynthesis: 2, 0
- superpathway of chorismate metabolism: 2, 0
- S-adenosyl-L-methionine cycle I: 1, 2
- (aminomethyl)phosphonate degradation: 1, 1
- beta-Alanine metabolism: 1, 1
- Phosphonate and phosphinate metabolism: 1, 1
- pyruvate fermentation to opines: 1, 1
- L-proline biosynthesis II (from arginine): 1, 2
- poly(ribitol phosphate) wall teichoic acid biosynthesis I (B. subtilis): 1, 1
- fructan biosynthesis: 1, 1
- glycerol degradation I: 1, 2
- citrate lyase activation: 1, 1
- Clavulanic acid biosynthesis: 1, 1
- Synthesis and degradation of ketone bodies: 1, 1
- succinoglycan biosynthesis: 1, 1
- Lysine degradation: 1, 0
- Flavone and flavonol biosynthesis: 1, 1
- Butanoate metabolism: 1, 1
- Streptomycin biosynthesis: 1, 2
- rubber biosynthesis: 1, 1
- Nitrogen metabolism: 1, 1
- sophoraflavanone G biosynthesis: 1, 1
- glycerol degradation V: 1, 3
- heterolactic fermentation: 1, 1
- ATP biosynthesis: 1, 5
- Citrate cycle (TCA cycle): 1, 1
- Lipopolysaccharide biosynthesis: 1, 1
- superpathway of methylglyoxal degradation: 1, 1
- aerobic respiration I (cytochrome c): 1, 2
- dibenzothiophene desulfurization: 1, 1
- lactose degradation II: 1, 2
- Cyanoamino acid metabolism: 1, 1
- Metabolism of xenobiotics by cytochrome P450: 1, 2
- Ascorbate and aldarate metabolism: 1, 1
- L-methionine salvage from L-homocysteine: 1, 1
- vicianin bioactivation: 1, 1
- L-lysine biosynthesis V: 1, 1
- C5-Branched dibasic acid metabolism: 1, 1
- sedoheptulose bisphosphate bypass: 1, 3
- pentose phosphate pathway (oxidative branch) I: 1, 1
- 2'-deoxymugineic acid phytosiderophore biosynthesis: 1, 1
- superpathway of pentose and pentitol degradation: 1, 2
- enterobacterial common antigen biosynthesis: 1, 0
- L-leucine degradation I: 1, 0
- L-isoleucine degradation I: 1, 0

Biomass reaction GramPositiveBiomass auto biomass: 41.2914 ATP + 0.00793966 NAD + 0.00793966 NADP + 0.00793966 CoA + 0.00793966 FAD + 0.00793966 Pyridoxal phosphate + 0.00793966 S-Adenosyl-L-methionine + 0.261005 L-Glutamate + 0.00793966 Heme + 0.00793966 Mn2+ + 0.409331 Glycine + 0.00793966 Zn2+ + 0.267561 L-Alanine + 0.0424026 GTP + 0.323695 L-Lysine + 0.148326 L-Aspartate + 0.00793966 GSH + 0.00793966 Sulfate + 0.193398 L-Arginine + 0.0261242 CTP + 0.261005 L-Glutamine + 0.216753 L-Serine + 0.00793966 TPP + 0.00793966 Cu2+ + 0.113498 L-Methionine + 0.0282247 UTP + 0.00793966 Ca2+ + 0.0544956 L-Tryptophan + 0.176189 L-Phenylalanine + 41.257 H+ + 0.11104 L-Tyrosine + 0.056954 L-Cysteine + 0.00793966 Tetrahydrofolate + 0.00793966 Cl- + 0.34746 L-Leucine + 0.0176049 dATP + 0.00793966 Putrescine + 0.0819482 L-Histidine + 0.161028 L-Proline + 0.148326 L-Asparagine + 0.00793966 Co2+ + 0.307716 L-Valine + 0.186842 L-Threonine + 0.00793966 Calomide + 0.00793966 10-Formyltetrahydrofolate + 0.00793966 K+ + 0.00793966 Riboflavin + 0.0092728 dGTP + 0.00793966 Mg + 0.00793966 Spermidine + 0.270429 L-Isoleucine + 0.00793966 5-Methyltetrahydrofolate + 0.0092728 dCTP + 0.0176049 TTP + 0.00793966 Siroheme + 0.00180606 Bactoprenyl diphosphate + 0.00793966 Fe2+ + 0.00793966 fe3 + 0.00180606 tcam + 0.00793966 ACP + 0.00793966 2-Demethylmenaquinone 8 + 0.00793966 Menaquinone 8 + 0.00858713 phosphatidylethanolamine dioctadecanoyl + 0.00858713 Phosphatidylglycerol dioctadecanoyl + 0.00793966 Ubiquinone-8 + 0.00180606 Peptidoglycan polymer (n subunits) + 0.00180606 glycerol teichoic acid (n=45), linked, unsubstituted + 0.00180606 glycerol teichoic acid (n=45), linked, D-ala substituted + 0.00180606 glycerol teichoic acid (n=45), linked, glucose substituted + 0.00858713 Diisoheptadecanoylphosphatidylethanolamine + 0.00858713 Dianteisoheptadecanoylphosphatidylethanolamine + 0.00858713 Diisoheptadecanoylphosphatidylglycerol + 0.00858713 Dianteisoheptadecanoylphosphatidylglycerol + 0.00180606 Stearoyllipoteichoic acid (n=24), linked, unsubstituted + 0.00180606 Isoheptadecanoyllipoteichoic acid (n=24), linked, unsubstituted + 0.00180606 Anteisoheptadecanoyllipoteichoic acid (n=24), linked, unsubstituted + 0.00180606 Stearoyllipoteichoic acid (n=24), linked, glucose substituted + 0.00180606 Isoheptadecanoyllipoteichoic acid (n=24), linked, glucose substituted + 0.00180606 Anteisoheptadecanoyllipoteichoic acid (n=24), linked, glucose substituted + 0.00180606 Stearoyllipoteichoic acid (n=24), linked, N-acetyl-D-glucosamine + 0.00180606 Isoheptadecanoyllipoteichoic acid (n=24), linked, N-acetyl-D-glucosamine + 0.00180606 Anteisoheptadecanoyllipoteichoic acid (n=24), linked, N-acetyl-D-glucosamine + 0.00180606 Stearoyllipoteichoic acid (n=24), linked, D-alanine substituted + 0.00180606 Isoheptadecanoyllipoteichoic acid (n=24), linked, D-alanine substituted + 0.00180606 Anteisoheptadecanoyllipoteichoic acid (n=24), linked, D-alanine substituted + 0.00858713 Stearoylcardiolipin (B. subtilis) + 0.00858713 Isoheptadecanoylcardiolipin (B. subtilis) + 0.00858713 Anteisoheptadecanoylcardiolipin (B. subtilis) + Protein biosynthesis + DNA replication + RNA transcription => 45.354 H2O + 41.257 ADP + 41.2491 Phosphate + 0.184902 PPi + 0.00793966 Dimethylbenzimidazole + 0.00793966 Cobinamide + Biomass + 0.00793966 apo-ACP + 0.00722423 Peptidoglycan polymer (n-1 subunits)